Nitrogen metabolism in Escherichia coli (genome 562.48216)
Subsystem of BiGGr 562_48216, a genome-scale metabolic model of Escherichia coli (genome 562.48216). It holds 14 reactions and 10 genes.
The model file names no subsystems; reactions are grouped by the subsystem or pathway that their identifiers have in BiGG, VMH, KEGG or MetaCyc, so a group may be only a fragment of its pathway.

1. HCO3 equilibration reaction (H2CO3D)
   CO2 + H2O ⇌ hydron + hydrogencarbonate  (cytosol)
   Genes: DMHIMHME_03849

2. Cyanate aminohydrolase (CYNTAH), EC 4.2.1.104
   cyanate + 3 hydron + hydrogencarbonate → 2 CO2 + ammonium  (cytosol)
   Genes: GAP

3. Ureidoglycolate hydrolase (UGLYCH), EC 3.5.1.116, 3.5.3.19
   H2O + 2 hydron + (-)-ureidoglycolate → CO2 + glyoxylate + 2 ammonium  (cytosol)
   Genes: DMHIMHME_03470

4. Carbamate kinase (CBMKr), EC 2.7.2.2
   ATP(4-) + CO2 + ammonium ⇌ ADP(3-) + carbamoyl phosphate(2-) + 2 hydron  (cytosol)
   Genes: DMHIMHME_03455

5. NADH:flavorubredoxin oxidoreductase (NHFRBO), EC 1.7.1.14
   hydron + NADH(2-) + 2 nitric oxide → H2O + dinitrogen oxide + NAD(1-)  (cytosol)
   Genes: DMHIMHME_01134 and DMHIMHME_01135

6. Allantoate amidinohydrolase (ALLTAMH2)
   allantoate + H2O + 2 hydron → CO2 + ammonium + (S)-2-ureidoglycine zwitterion  (cytosol)
   Genes: DMHIMHME_03460

7. ureidoglycine aminohydrolase (UGCIAMH)
   H2O + (S)-2-ureidoglycine zwitterion → ammonium + (-)-ureidoglycolate  (cytosol)
   Genes: DMHIMHME_03461

8. allantoinase (ALLTN), EC 3.5.2.5
   1-(5-hydroxy-2-oxo-2,3-dihydroimidazol-4-yl)urea + H2O → allantoate + hydron  (cytosol)
   Genes: DMHIMHME_03464

9. nitric oxide dioxygenase (NODOy), EC 1.14.12.17
   NADPH(4-) + 2 nitric oxide + 2 dioxygen → hydron + NADP(3-) + 2 nitrate  (cytosol)
   Genes: DMHIMHME_01255

10. nitric oxide dioxygenase (NODOx), EC 1.14.12.17
   NADH(2-) + 2 nitric oxide + 2 dioxygen → hydron + NAD(1-) + 2 nitrate  (cytosol)
   Genes: DMHIMHME_01255

11. oxamate transcarbamoylase (OXAMTC), EC 2.1.3.5
   oxalurate + phosphate → carbamoyl phosphate(2-) + oxamate  (cytosol)

12. 4-(2-Aminoethyl)-1,2-benzenediol:oxygen oxidoreductase(deaminating)(flavin-containing) (42A12BOOXpp), EC 1.4.3.21, 1.4.3.4, 1.4.9.2
   dopaminium(1+) + H2O + dioxygen → 3,4-dihydroxyphenylacetaldehyde + hydrogen peroxide + ammonium  (periplasm)
   Genes: GAP

13. Tyramine:oxygen oxidoreductase(deaminating)(flavin-containing) (periplasm) (TYROXDApp), EC 1.4.3.21, 1.4.3.22, 1.4.3.4
   H2O + dioxygen + tyraminium → (4-hydroxyphenyl)acetaldehyde + hydrogen peroxide + ammonium  (periplasm)
   Genes: GAP

14. Phenethylamine oxidase (PEAMNOpp), EC 1.4.3.21, 1.4.3.22, 1.4.3.4
   H2O + dioxygen + 2-phenylethanaminium → hydrogen peroxide + ammonium + phenylacetaldehyde  (periplasm)
   Genes: GAP

Genes: DMHIMHME_03849, DMHIMHME_03464, DMHIMHME_03470, DMHIMHME_03455, DMHIMHME_01255, DMHIMHME_01134, DMHIMHME_01135, DMHIMHME_03460, DMHIMHME_03461, GAP